One subsystem of Eggerthella lenta DSM 2243 (maitevs/proyecto_redes), a genome-scale metabolic model of Eggerthella lenta DSM 2243: 3 reactions and 2 genes.
The model file names no subsystems; reactions are grouped by the subsystem or pathway that their identifiers have in BiGG, VMH, KEGG or MetaCyc, so a group may be only a fragment of its pathway.

reaction | equation | compartment | EC | gene rule | PMID
Glutamine synthetase (uaaAgld) | ATP-energy + Ammonium + Undecaprenyl-diphospho-N-acetylmuramoyl-(N-acetylglucosamine)-L-alanyl-D-glutamyl-L-lysyl-D-alanyl-D-alanine → ADP + Proton + Hydrogenphosphate + Undecaprenyl-diphospho-N-acetylmuramoyl-(N-acetylglucosamine)-L-alanyl-D-glutaminyl-L-lysyl-D-alanyl-D-alanine | cytosol | 6.3.1.2 | g_1738_peg_2290 | -
Glutamine synthetase (uaaGgla) | ATP-energy + Ammonium + Undecaprenyl-diphospho-N-acetylmuramoyl-(N-acetylglucosamine)-L-alanyl-gamma-D-glutamyl-L-lysyl-D-alanyl-D-alanine → ADP + Proton + Hydrogenphosphate + Undecaprenyl-diphospho-N-acetylmuramoyl-(N-acetylglucosamine)-L-alanyl-D-isoglutaminyl-L-lysyl-D-alanyl-D-alanine | cytosol | 6.3.1.2, 6.3.5.- | g_1738_peg_2290 | -
Phospho-N-acetylmuramoyl-pentapeptide-transferase (gamma-glutamate) | Undecaprenyl phosphate + UDP-N-acetylmuramoyl-L-alanyl-gamma-D-glutamyl-L-lysyl-D-alanyl-D-alanine → Undecaprenyl-diphospho-N-acetylmuramoyl-L-alanyl-gamma-D-glutamyl-L-lysyl-D-alanyl-D-alanine + UMP | cytosol | 2.7.8.13 | g_1738_peg_964 | -

Subsystem: Peptidoglycan Metabolism